SRR9220794.asm1 (Gibbons-Lab/2021_microbiome_course_data): Fatty Acid Metabolism
Organism: an organism or community that the file does not name
141 reactions and 16 genes.
The model file names no subsystems; reactions are grouped by the subsystem or pathway that their identifiers have in BiGG, VMH, KEGG or MetaCyc, so a group may be only a fragment of its pathway.

1. 3R 3 Hydroxypentanoyl CoA reductase (3HPTNCOAR)
   3-Hydroxypentoyl-CoA + NADP+ => 3 Oxopentanoyl CoA + H+ + NADPH  (cytosol)
   Genes: k141_77_91

2. 3 Oxopentanoyl CoA thiolase (KAT33)
   3 Oxopentanoyl CoA + CoA => Acetyl-CoA + Propanoyl-CoA  (cytosol)
   Genes: k141_77_90

3. Fatty acid synthase  n C80   lumped reaction (FAS80_L), EC 2.3.1.85
   Acetyl-CoA + 8 H+ + 3 Malonyl CoA + 6 NADPH => 3 CO2 + 4 CoA + 2 H2O + 6 NADP+ + Octanoate (n-C8:0)  (cytosol)
   Genes: k141_18_22 and k141_281_23

4. Fatty acid synthase  n C100 (FAS100), EC 2.3.1.85
   3 H+ + Malonyl CoA + 2 NADPH + Octanoate (n-C8:0) => CO2 + CoA + Decanoate (n-C10:0) + H2O + 2 NADP+  (cytosol)
   Genes: k141_18_22 and k141_281_23

5. Fatty acid synthase  n C120 (FAS120), EC 2.3.1.85
   Decanoate (n-C10:0) + 3 H+ + Malonyl CoA + 2 NADPH => CO2 + CoA + Dodecanoate (n-C12:0) + H2O + 2 NADP+  (cytosol)
   Genes: k141_18_22 and k141_281_23

6. Fatty acid synthase  n C140 (FAS140), EC 2.3.1.85
   Dodecanoate (n-C12:0) + 3 H+ + Malonyl CoA + 2 NADPH => CO2 + CoA + H2O + 2 NADP+ + Tetradecanoate (n-C14:0)  (cytosol)
   Genes: k141_245_54 or (k141_18_22 and k141_281_23)

7. Fatty acid oxidation (tetradecanoate) (FAO1)
   ATP + 7 CoA + 6 FAD + 6 H2O + 6 NAD+ + Tetradecanoate (n-C14:0) => 7 Acetyl-CoA + AMP + 6 FADH2 + 6 H+ + 6 NADH + Diphosphate  (cytosol)
   Genes: k141_132_157 and k141_29_1

8. Fatty acid synthase  n C160 (FAS160), EC 2.3.1.85
   3 H+ + Malonyl CoA + 2 NADPH + Tetradecanoate (n-C14:0) => CO2 + CoA + H2O + Hexadecanoate (n-C16:0) + 2 NADP+  (cytosol)
   Genes: k141_18_22 and k141_281_23

9. Fatty acid oxidation (n-C16:0) (FAO2)
   ATP + 8 CoA + 7 FAD + 7 H2O + Hexadecanoate (n-C16:0) + 7 NAD+ => 8 Acetyl-CoA + AMP + 7 FADH2 + 7 H+ + 7 NADH + Diphosphate  (cytosol)
   Genes: k141_132_157 and k141_29_1

10. Fatty acid synthase  n C180 (FAS180), EC 2.3.1.85
   3 H+ + Hexadecanoate (n-C16:0) + Malonyl CoA + 2 NADPH => CO2 + CoA + H2O + 2 NADP+ + Octadecanoate (n-C18:0)  (cytosol)
   Genes: k141_18_22 and k141_281_23

11. Fatty acid oxidation (octadecanoate) (FAO3)
   ATP + 9 CoA + 8 FAD + 8 H2O + 8 NAD+ + Octadecanoate (n-C18:0) => 9 Acetyl-CoA + AMP + 8 FADH2 + 8 H+ + 8 NADH + Diphosphate  (cytosol)
   Genes: k141_132_157 and k141_29_1

12. Fatty acid synthase  n C181 (FAS181)
   4 H+ + Hexadecanoate (n-C16:0) + Malonyl CoA + 3 NADPH + O2 => CO2 + CoA + 3 H2O + 3 NADP+ + Octadecenoate (n-C18:1)  (cytosol)
   Genes: k141_18_22 and k141_281_23

13. FAO10
   ATP + 9 CoA + 7 FAD + 8 H2O + 8 NAD+ + Octadecenoate (n-C18:1) => 9 Acetyl-CoA + AMP + 7 FADH2 + 8 H+ + 8 NADH + Diphosphate  (cytosol)
   Genes: k141_132_157 and k141_29_1

14. Fatty acid synthase  n C161 (FAS161)
   4 H+ + Malonyl CoA + 3 NADPH + O2 + Tetradecanoate (n-C14:0) => CO2 + CoA + 3 H2O + Hexadecenoate (n-C16:1) + 3 NADP+  (cytosol)
   Genes: k141_18_22 and k141_281_23

15. FAO11
   ATP + 8 CoA + 6 FAD + 7 H2O + Hexadecenoate (n-C16:1) + 7 NAD+ => 8 Acetyl-CoA + AMP + 6 FADH2 + 7 H+ + 7 NADH + Diphosphate  (cytosol)
   Genes: k141_132_157 and k141_29_1

16. Long-Chain-Fatty-Acid Coenzyme A Ligase (HMR_0188)
   ATP + CoA + Dodecanoate (n-C12:0) => AMP + Dodecanoyl-CoA (n-C12:0CoA) + Diphosphate  (cytosol)
   Genes: k141_171_3 or k141_18_17 or k141_206_22 or k141_61_112

17. Acyl CoA dehydrogenase  acyl CoA dehydrogenase  oleicyl CoA   C181d9 (ACOAD26f)
   FAD + Octadecenoyl-CoA (n-C18:1CoA) <=> FADH2 + Trans cis octadeca 2 9 dienoyl CoA  (cytosol)
   Genes: k141_250_80

18. 3 hydroxyacyl CoA dehydratase  3 hydroxy  9Z  octadecenyl CoA (ECOAH29)
   S 3 hydroxy 9Z octadecenyl CoA <=> H2O + Trans cis octadeca 2 9 dienoyl CoA  (cytosol)
   Genes: k141_311_75 or k141_77_91

19. 3 hydroxyacyl CoA dehydratase  3 hydroxy  11Z  octadecenyl CoA (ECOAH25)
   3 hydroxy 11Z octadecenyl CoA <=> H2O + Trans cis octadeca 2 11 dienoyl CoA  (cytosol)
   Genes: k141_311_75 or k141_77_91

20. Acyl CoA dehydrogenase  vaccenyl CoA (ACOAD22f)
   FAD + Vaccenyl coenzyme A <=> FADH2 + Trans cis octadeca 2 11 dienoyl CoA  (cytosol)
   Genes: k141_250_80

21. 3 hydroxyacyl CoA dehydratase  3 hydroxy  9Z  hexadecenyl CoA (ECOAH26)
   S 3 hydroxy 9Z hexadecenyl CoA <=> H2O + (E)-hexadec-2-enoyl-CoA  (cytosol)
   Genes: k141_311_75 or k141_77_91

22. Acyl CoA dehydrogenase  cis hexadec 9 enoyl CoA (ACOAD23f)
   FAD + Hexadecenoyl-CoA (n-C16:1CoA) <=> FADH2 + (E)-hexadec-2-enoyl-CoA  (cytosol)
   Genes: k141_250_80

23. 3 hydroxyacyl CoA dehydratase  3 hydroxy  7Z  tetradecenyl CoA (ECOAH27)
   S 3 hydroxy 7Z tetradecenyl CoA <=> H2O + Trans cis tetradeca 2 7 dienoyl CoA  (cytosol)
   Genes: k141_311_75 or k141_77_91

24. Acyl CoA dehydrogenase  cis tetradec 7 enoyl CoA (ACOAD24f)
   FAD + Tetradecenoyl-CoA (n-C14:1CoA) <=> FADH2 + Trans cis tetradeca 2 7 dienoyl CoA  (cytosol)
   Genes: k141_250_80

25. 3 hydroxyacyl CoA dehydratase  3 hydroxy  5Z  dodedecenyl CoA (ECOAH28)
   S 3 hydroxy 5Z dodedecenyl CoA <=> Trans cis dodedeca 2 5 dienoyl CoA + H2O  (cytosol)
   Genes: k141_311_75 or k141_77_91

26. Acyl CoA dehydrogenase  cis dodedec 5 enoyl CoA  C121d5 (ACOAD25f)
   Cis dodedec 5 enoyl CoA + FAD + H+ <=> Trans cis dodedeca 2 5 dienoyl CoA + FADH2  (cytosol)
   Genes: k141_250_80

27. 3 hydroxyacyl CoA dehydratase  3 hydroxy  7Z  hexadecenyl CoA (ECOAH30)
   S 3 hydroxy 7Z hexadecenyl CoA <=> H2O + Trans cis hexadeca 2 7 dienoyl CoA  (cytosol)
   Genes: k141_311_75 or k141_77_91

28. Acyl CoA dehydrogenase  cis hexadec 7 enoyl CoA (ACOAD27f)
   FAD + Cis hexadec 7 enoyl CoA <=> FADH2 + Trans cis hexadeca 2 7 dienoyl CoA  (cytosol)
   Genes: k141_250_80

29. 3 hydroxyacyl CoA dehydratase  3 hydroxy  5Z  tetradecenyl CoA (ECOAH31)
   3-hydroxy-(5Z)-dodecenoyl-CoA <=> H2O + Trans cis tetradeca 2 5 dienoyl CoA  (cytosol)
   Genes: k141_311_75 or k141_77_91

30. Acyl CoA dehydrogenase  cis tetradec 5 enoyl CoA (ACOAD28f)
   FAD + Cis tetradec 5 enoyl CoATetradecenoyl CoA n C141d5CoA <=> FADH2 + Trans cis tetradeca 2 5 dienoyl CoA  (cytosol)
   Genes: k141_250_80

31. 3 hydroxyacyl CoA dehydratase  3 hydroxy  6Z  octadecenyl CoA (ECOAH32)
   S 3 hydroxy 6Z octadecenyl CoA <=> H2O + Trans cis octadeca 2 6 dienoyl CoA  (cytosol)
   Genes: k141_311_75 or k141_77_91

32. Acyl CoA dehydrogenase  petroselenyl CoA (ACOAD29f)
   FAD + Petroselenic coenzyme A + 2 H+ <=> FADH2 + Trans cis octadeca 2 6 dienoyl CoA  (cytosol)
   Genes: k141_250_80

33. 3 hydroxyacyl CoA dehydratase  3 hydroxy  4Z  hexadecenyl CoA (ECOAH33)
   S 3 hydroxy 4Z hexadecenyl CoA <=> H2O + Trans cis hexadeca 2 4 dienoyl CoA  (cytosol)
   Genes: k141_311_75 or k141_77_91

34. Acyl CoA dehydrogenase  cis hexadec 4 enoyl CoA (ACOAD30f)
   FAD + Cis hexadec 4 enoyl CoA + H+ <=> FADH2 + Trans cis hexadeca 2 4 dienoyl CoA  (cytosol)
   Genes: k141_250_80

35. 3 hydroxyacyl CoA dehydratase  3 hydroxy  9Z 12Z  octadec dienyl CoA (ECOAH34)
   S 3 hydroxy 9Z 12Z octadecedienyl CoA <=> H2O + Trans cis cis octadeca 2 9 12 trienoyl CoA  (cytosol)
   Genes: k141_311_75 or k141_77_91

36. Acyl CoA dehydrogenase  linoleic coenzyme A (ACOAD31f)
   FAD + Linoleic coenzyme A <=> FADH2 + Trans cis cis octadeca 2 9 12 trienoyl CoA + 2 H+  (cytosol)
   Genes: k141_250_80

37. 3 hydroxyacyl CoA dehydratase  3 hydroxy  7Z 10Z  hexadec dienyl CoA (ECOAH35)
   3-hydroxy-(7Z,10Z)-hexadecadienoyl-CoA <=> H2O + Trans cis cis hexadeca 2 7 10 trienoyl CoA  (cytosol)
   Genes: k141_311_75 or k141_77_91

38. Acyl CoA dehydrogenase  cis cis hexadec 7 10 dienoyl CoA (ACOAD32f)
   FAD + Cis cis hexadec 7 10 dienoyl CoA <=> FADH2 + Trans cis cis hexadeca 2 7 10 trienoyl CoA  (cytosol)
   Genes: k141_250_80

39. 3 hydroxyacyl CoA dehydratase  3 hydroxy  5Z 8Z  tetradec dienyl CoA (ECOAH36)
   S 3 hydroxy 5Z 8Z tetradecedienyl CoA <=> H2O + Trans cis cis tetradec 2 5 8 trienoyl CoA  (cytosol)
   Genes: k141_311_75 or k141_77_91

40. Acyl CoA dehydrogenase  cis cis tetradec 5 8 dienoyl CoA (ACOAD33f)
   FAD + Cis cis tetradec 5 8 dienoyl CoA <=> FADH2 + Trans cis cis tetradec 2 5 8 trienoyl CoA  (cytosol)
   Genes: k141_250_80

41. 3 hydroxyacyl CoA dehydratase  3 hydroxy  6Z  dodedecenyl CoA (ECOAH37)
   S 3 hydroxy 6Z dodedecenyl CoA <=> Trans cis dodedec 2 6 dienoyl CoA + H2O  (cytosol)
   Genes: k141_311_75 or k141_77_91

42. 3 hydroxyacyl CoA dehydratase  3 hydroxy  4Z  decenyl CoA (ECOAH38)
   3 Hydroxy 4Z decenoyl CoA <=> 2 trans 4 cis decadienoyl CoA + H2O  (cytosol)
   Genes: k141_311_75 or k141_77_91

43. 2 4 dienoyl CoA reductase (24DECOAR)
   2 trans 4 cis decadienoyl CoA + H+ + NADPH => Trans-Dec-2-enoyl-CoA + NADP+  (cytosol)
   Genes: k141_249_16

44. Acyl CoA dehydrogenase  4 cis decenoyl CoA (ACOAD34f)
   4 cis decenoyl CoA + FAD + 2 H+ <=> 2 trans 4 cis decadienoyl CoA + FADH2  (cytosol)
   Genes: k141_250_80

45. Fatty acid  CoA ligase  tetradecenoate (FACOAL141), EC 6.2.1.3
   ATP + CoA + Tetradecenoate (n-C14:1) => AMP + Diphosphate + Tetradecenoyl-CoA (n-C14:1CoA)  (cytosol)
   Genes: k141_171_3 or k141_18_17 or k141_206_22 or k141_61_112

46. Fatty acid CoA ligase  octadecenoate transport via vectoral Co A coupling (FACOAL181d11tpp)
   ATP [cytosol] + CoA [cytosol] + H+ [periplasm] + Vaccenic acid [periplasm] => AMP [cytosol] + H+ [cytosol] + Diphosphate [cytosol] + Vaccenyl coenzyme A [cytosol]
   Genes: k141_61_112

47. Palmitoyl Coenzyme A Hydrolase (HMR_0260)
   H2O + Vaccenyl coenzyme A => CoA + H+ + Vaccenic acid  (cytosol)
   Genes: k141_260_9

48. Fatty acid CoA ligase  petroselenic acid transport via vectoral Co A coupling (FACOAL181d6t2pp)
   ATP [cytosol] + CoA [cytosol] + H+ [periplasm] + Petroselaidic acid [periplasm] => AMP [cytosol] + H+ [cytosol] + Diphosphate [cytosol] + Petroselenic coenzyme A [cytosol]
   Genes: k141_61_112

49. Fatty acid CoA ligase  linoleic acid transport via vectoral Co A coupling (FACOAL182t2pp)
   ATP [cytosol] + CoA [cytosol] + H+ [periplasm] + Linoleic acid (all cis C18:2) n-6 [periplasm] => AMP [cytosol] + H+ [cytosol] + Linoleic coenzyme A [cytosol] + Diphosphate [cytosol]
   Genes: k141_61_112

50. Linoleoyl-CoA hydrolase (18:2(9Z,12Z)) (FACOAE1829Z12Z), EC 3.1.2.2
   H2O + Linoleic coenzyme A => CoA + H+ + Linoleic acid (all cis C18:2) n-6  (cytosol)
   Genes: k141_260_9

51. Fatty acid  CoA ligase  hexanoate (FACOAL60i)
   ATP + CoA + Hexanoate (n-C6:0) => AMP + Hexanoyl-CoA (n-C6:0CoA) + Diphosphate  (cytosol)
   Genes: k141_61_112

52. Fatty acid  CoA ligase  heptanoate transport via vectoral Co A coupling (FACOAL70t2pp)
   ATP [cytosol] + CoA [cytosol] + H+ [periplasm] + Heptanoate [periplasm] => AMP [cytosol] + H+ [cytosol] + Heptanoyl-COA [cytosol] + Diphosphate [cytosol]
   Genes: k141_61_112

53. Acyl CoA dehydrogenase  heptanoyl CoA (ACOAD10f)
   FAD + Heptanoyl-COA + 2 H+ <=> FADH2 + Hep 2 enoyl CoA  (cytosol)
   Genes: k141_250_80

54. 3 hydroxyacyl CoA dehydratase  3 hydroxyheptanoyl CoA (ECOAH14)
   H2O + Hep 2 enoyl CoA <=> 3 Hydroxyheptanoyl CoA  (cytosol)
   Genes: k141_311_75 or k141_77_91

55. 3 hydroxyacyl CoA dehydrogenase   3 oxoheptaryl CoA (HACD10i)
   3 Hydroxyheptanoyl CoA + NAD+ => 3 oxoheptanoyl CoA + H+ + NADH  (cytosol)
   Genes: k141_77_91

56. Acetyl CoA C acyltransferase  3 oxoheptaryl CoA (KAT10)
   3 oxoheptanoyl CoA + CoA => Acetyl-CoA + Pentanoyl-CoA  (cytosol)
   Genes: k141_132_34 or k141_77_90

57. Fatty acid CoA thioesterase  pentanoate (FACOAE50)
   H2O + Pentanoyl-CoA => CoA + H+ + Pentanoate  (cytosol)
   Genes: k141_260_9

58. Fatty acid  CoA ligase  pentanoate (FACOAL50i)
   ATP + CoA + Pentanoate => AMP + Diphosphate + Pentanoyl-CoA  (cytosol)
   Genes: k141_61_112

59. Fatty acid CoA thioesterase  heptanoate (FACOAE70)
   H2O + Heptanoyl-COA => CoA + H+ + Heptanoate  (cytosol)
   Genes: k141_260_9

60. Acyl-CoA synthetase (7:0) (FACOAL_70_c)
   ATP + CoA + Heptanoate => AMP + Heptanoyl-COA + Diphosphate  (cytosol)
   Genes: k141_61_112

61. Fatty acid  CoA ligase  nonanoic acid transport via vectoral Co A coupling (FACOAL90t2pp)
   ATP [cytosol] + CoA [cytosol] + H+ [periplasm] + Nonanoate [periplasm] => AMP [cytosol] + H+ [cytosol] + Nonanoyl CoA [cytosol] + Diphosphate [cytosol]
   Genes: k141_61_112

62. Acyl CoA dehydrogenase  nonanoyl CoA (ACOAD11f)
   FAD + Nonanoyl CoA <=> FADH2 + Nona 2 enoyl CoA + 2 H+  (cytosol)
   Genes: k141_250_80

63. 3 hydroxyacyl CoA dehydratase  3 hydroxynonanoyl CoA (ECOAH15)
   H2O + Nona 2 enoyl CoA <=> 3 Hydroxynonanoyl CoA  (cytosol)
   Genes: k141_311_75 or k141_77_91

64. 3 hydroxyacyl CoA dehydrogenase  3 oxononaryl CoA (HACD11i)
   3 Hydroxynonanoyl CoA + NAD+ => 3 Oxononanoyl CoA + H+ + NADH  (cytosol)
   Genes: k141_77_91

65. Acetyl CoA C acyltransferase  3 oxononaryl CoA (KAT11)
   3 Oxononanoyl CoA + CoA => Acetyl-CoA + Heptanoyl-COA  (cytosol)
   Genes: k141_132_34 or k141_77_90

66. Fatty acid CoA thioesterase  nonanoate (FACOAE90)
   H2O + Nonanoyl CoA => CoA + H+ + Nonanoate  (cytosol)
   Genes: k141_260_9

67. Fatty acid  CoA ligase  nonanoic acid (FACOAL90i)
   ATP + CoA + Nonanoate => AMP + Nonanoyl CoA + Diphosphate  (cytosol)
   Genes: k141_61_112

68. Fatty acid  CoA ligase  Phenyl decanoate transport via vectoral Co A coupling (FACOALP100t2pp)
   ATP [cytosol] + CoA [cytosol] + H+ [periplasm] + 10 Phenyldecanoic acid [periplasm] => AMP [cytosol] + H+ [cytosol] + Phenyl Decanoyl CoA Phe C100CoA [cytosol] + Diphosphate [cytosol]
   Genes: k141_61_112

69. Acyl CoA dehydrogenase  Phenyldecanoyl CoA (ACOAD12f)
   FAD + Phenyl Decanoyl CoA Phe C100CoA + 2 H+ <=> FADH2 + Phenyl deca 2 enoyl CoA  (cytosol)
   Genes: k141_250_80

70. 3 hydroxyacyl CoA dehydratase  3 hydroxyphenyldecanoyl CoA (ECOAH16)
   H2O + Phenyl deca 2 enoyl CoA <=> 3 Hydroxyphenyldecanoyl CoA  (cytosol)
   Genes: k141_311_75 or k141_77_91

71. 3 hydroxyacyl CoA dehydrogenase  3 oxophenydecanoyl CoA (HACD12i)
   3 Hydroxyphenyldecanoyl CoA + NAD+ => 3 Oxophenyldecanoyl CoA + H+ + NADH  (cytosol)
   Genes: k141_77_91

72. Acetyl CoA C acyltransferase  3 oxophenyldecanoyl CoA (KAT12)
   3 Oxophenyldecanoyl CoA + CoA => Acetyl-CoA + Phenyl Octanoyl CoA Phe C80CoA  (cytosol)
   Genes: k141_77_90

73. Acyl CoA dehydrogenase  Phenyloctanoyl CoA (ACOAD14f)
   FAD + Phenyl Octanoyl CoA Phe C80CoA + 2 H+ <=> FADH2 + Phenyl octa 2 enoyl CoA  (cytosol)
   Genes: k141_250_80

74. 3 hydroxyacyl CoA dehydratase  3 hydroxyphenyloctanoyl CoA (ECOAH18)
   H2O + Phenyl octa 2 enoyl CoA <=> 3 Hydroxyphenyloctanoyl CoA  (cytosol)
   Genes: k141_311_75 or k141_77_91

75. 3 hydroxyacyl CoA dehydrogenase  3 oxophenyoctanoyl CoA (HACD14i)
   3 Hydroxyphenyloctanoyl CoA + NAD+ => 3 Oxophenyloctanoyl CoA + H+ + NADH  (cytosol)
   Genes: k141_77_91

76. Acetyl CoA C acyltransferase  3 oxophenyloctanoyl CoA (KAT14)
   3 Oxophenyloctanoyl CoA + CoA => Acetyl-CoA + Phenyl Hexanoyl CoA Phe C160CoA  (cytosol)
   Genes: k141_77_90

77. Acyl CoA dehydrogenase  Phenylhexanoyl CoA (ACOAD16f)
   FAD + Phenyl Hexanoyl CoA Phe C160CoA + 2 H+ <=> FADH2 + Phenyl hexa 2 enoyl CoA  (cytosol)
   Genes: k141_250_80

78. 3 hydroxyacyl CoA dehydratase  3 hydroxyphenylhexanoyl CoA (ECOAH20)
   H2O + Phenyl hexa 2 enoyl CoA <=> 3 Hydroxyphenylhexanoyl CoA  (cytosol)
   Genes: k141_311_75 or k141_77_91

79. 3 hydroxyacyl CoA dehydrogenase  3 oxophenyhexanoyl CoA (HACD16i)
   3 Hydroxyphenylhexanoyl CoA + NAD+ => 3 Oxophenylhexanoyl CoA + H+ + NADH  (cytosol)
   Genes: k141_77_91

80. Acetyl CoA C acyltransferase  3 oxophenylhexanoyl CoA (KAT16)
   3 Oxophenylhexanoyl CoA + CoA => Acetyl-CoA + 4 Phenyl butyryl CoA Phe C4CoA  (cytosol)
   Genes: k141_77_90

81. Acyl CoA dehydrogenase  Phenylbutyryl CoA (ACOAD18f)
   FAD + 4 Phenyl butyryl CoA Phe C4CoA + 2 H+ <=> FADH2 + 4 Phenyl but 2 enoyl CoA  (cytosol)
   Genes: k141_250_80

82. 3 hydroxyacyl CoA dehydratase  3 hydroxyphenylbutyryl CoA (ECOAH22)
   H2O + 4 Phenyl but 2 enoyl CoA <=> 3 Hydroxyphenylbutanoyl CoA  (cytosol)
   Genes: k141_311_75 or k141_77_91

83. 3 hydroxyacyl CoA dehydrogenase  3 oxophenybutyryl CoA (HACD18i)
   3 Hydroxyphenylbutanoyl CoA + NAD+ => 3 Oxophenylbutanoyl CoA + H+ + NADH  (cytosol)
   Genes: k141_77_91

84. Acetyl CoA C acyltransferase  3 oxophenylbutyryl CoA (KAT18)
   3 Oxophenylbutanoyl CoA + CoA => Acetyl-CoA + Phenylacetyl-CoA  (cytosol)
   Genes: k141_77_90

85. Fatty acid  CoA ligase  Phenyl pentanoate transport via vectoral Co A coupling (FACOALP50t2pp)
   ATP [cytosol] + CoA [cytosol] + H+ [periplasm] + 5 phenylvaleric acid [periplasm] => AMP [cytosol] + H+ [cytosol] + Diphosphate [cytosol] + Phenyl Pentanoyl CoA Phe C50CoA [cytosol]
   Genes: k141_61_112

86. Acyl CoA dehydrogenase  Phenylpentanoyl CoA (ACOAD17f)
   FAD + Phenyl Pentanoyl CoA Phe C50CoA + 2 H+ <=> FADH2 + Phenyl pent 2 enoyl CoA  (cytosol)
   Genes: k141_250_80

87. 3 hydroxyacyl CoA dehydratase  3 hydroxyphenylpentanoyl CoA (ECOAH21)
   H2O + Phenyl pent 2 enoyl CoA <=> 3 Hydroxyphenylpentanoyl CoA  (cytosol)
   Genes: k141_311_75 or k141_77_91

88. 3 hydroxyacyl CoA dehydrogenase  3 oxophenypentanoyl CoA (HACD17i)
   3 Hydroxyphenylpentanoyl CoA + NAD+ => 3 Oxophenylpentanoyl CoA + H+ + NADH  (cytosol)
   Genes: k141_77_91

89. Acetyl CoA C acyltransferase  3 oxophenylpentaoyl CoA (KAT17)
   3 Oxophenylpentanoyl CoA + CoA => Acetyl-CoA + 3 Phenyl propionyl CoA Phe C30 CoA  (cytosol)
   Genes: k141_77_90

90. Acyl CoA dehydrogenase  Phenylpropionyl CoA (ACOAD19f)
   FAD + 3 Phenyl propionyl CoA Phe C30 CoA + 2 H+ <=> Cinnamoyl CoA + FADH2  (cytosol)
   Genes: k141_250_80

91. Cinnamoyl CoA Hydrolase (CINNMCOAH)
   Cinnamoyl CoA + H2O => Trans-Cinnamate + CoA + H+  (cytosol)

92. Fatty acid  CoA ligase  Phenyl hexanoate transport via vectoral Co A coupling (FACOALP60t2pp)
   ATP [cytosol] + CoA [cytosol] + H+ [periplasm] + 6 Phenylhexanoic acid [periplasm] => AMP [cytosol] + H+ [cytosol] + Phenyl Hexanoyl CoA Phe C160CoA [cytosol] + Diphosphate [cytosol]
   Genes: k141_61_112

93. Fatty acid  CoA ligase  Phenyl heptanoate transport via vectoral Co A coupling (FACOALP70t2pp)
   ATP [cytosol] + CoA [cytosol] + H+ [periplasm] + 7 Phenylheptanoic acid [periplasm] => AMP [cytosol] + H+ [cytosol] + Phenyl Heptanoyl CoA Phe C70CoA [cytosol] + Diphosphate [cytosol]
   Genes: k141_61_112

94. Acyl CoA dehydrogenase  Phenylheptanoyl CoA (ACOAD15f)
   FAD + Phenyl Heptanoyl CoA Phe C70CoA + 2 H+ <=> FADH2 + Phenyl hepta 2 enoyl CoA  (cytosol)
   Genes: k141_250_80

95. 3 hydroxyacyl CoA dehydratase  3 hydroxyphenylheptanoyl CoA (ECOAH19)
   H2O + Phenyl hepta 2 enoyl CoA <=> 3 Hydroxyphenylheptanoyl CoA  (cytosol)
   Genes: k141_311_75 or k141_77_91

96. 3 hydroxyacyl CoA dehydrogenase  3 oxophenyheptanoyl CoA (HACD15i)
   3 Hydroxyphenylheptanoyl CoA + NAD+ => 3 Oxophenylheptanoyl CoA + H+ + NADH  (cytosol)
   Genes: k141_77_91

97. Acetyl CoA C acyltransferase  3 oxophenylheptanoyl CoA (KAT15)
   3 Oxophenylheptanoyl CoA + CoA => Acetyl-CoA + Phenyl Pentanoyl CoA Phe C50CoA  (cytosol)
   Genes: k141_77_90

98. Fatty acid  CoA ligase  Phenyl octanoate transport via vectoral Co A coupling (FACOALP80t2pp)
   ATP [cytosol] + CoA [cytosol] + H+ [periplasm] + 8 Phenyloctanoic acid [periplasm] => AMP [cytosol] + H+ [cytosol] + Phenyl Octanoyl CoA Phe C80CoA [cytosol] + Diphosphate [cytosol]
   Genes: k141_61_112

99. Fatty acid  CoA ligase  Phenyl nonanoate transport via vectoral Co A coupling (FACOALP90t2pp)
   ATP [cytosol] + CoA [cytosol] + H+ [periplasm] + 9 Phenylnonanoic acid [periplasm] => AMP [cytosol] + H+ [cytosol] + Phenyl nonanoyl CoA Phe C90CoA [cytosol] + Diphosphate [cytosol]
   Genes: k141_61_112

100. Acyl CoA dehydrogenase  Phenylnonanoyl CoA (ACOAD13f)
   FAD + Phenyl nonanoyl CoA Phe C90CoA + 2 H+ <=> FADH2 + Phenyl nona 2 enoyl CoA  (cytosol)
   Genes: k141_250_80

101. 3 hydroxyacyl CoA dehydratase  3 hydroxyphenylnonanoyl CoA (ECOAH17)
   H2O + Phenyl nona 2 enoyl CoA <=> 3 Hydroxyphenylnonanoyl CoA  (cytosol)
   Genes: k141_311_75 or k141_77_91

102. 3 hydroxyacyl CoA dehydrogenase  3 oxophenynonanoyl CoA (HACD13i)
   3 Hydroxyphenylnonanoyl CoA + NAD+ => 3 Oxophenylnonanoyl CoA + H+ + NADH  (cytosol)
   Genes: k141_77_91

103. Acetyl CoA C acyltransferase  3 oxophenylnonanoyl CoA (KAT13)
   3 Oxophenylnonanoyl CoA + CoA => Acetyl-CoA + Phenyl Heptanoyl CoA Phe C70CoA  (cytosol)
   Genes: k141_77_90

104. Fatty acid  CoA ligase  6 acetylthiohexanoate transport via vectoral Co A coupling (FACOALT60t2pp)
   6 acetylthiohexanoic acid [periplasm] + ATP [cytosol] + CoA [cytosol] + H+ [periplasm] => 6 Acetylthiohexanoyl CoA [cytosol] + AMP [cytosol] + H+ [cytosol] + Diphosphate [cytosol]
   Genes: k141_61_112

105. Acyl CoA dehydrogenase  6 acetylthiohexanoyl CoA (ACOAD20f)
   6 Acetylthiohexanoyl CoA + FAD + 2 H+ <=> 6 acetylthiohex 2 enoyl CoA + FADH2  (cytosol)
   Genes: k141_250_80

106. 3 hydroxyacyl CoA dehydratase  3 hydroxy 6 acetylthiohexanoyl CoA (ECOAH23)
   6 acetylthiohex 2 enoyl CoA + H2O <=> 3 Hydroxy 6 acetylthiohexanoyl CoA  (cytosol)
   Genes: k141_311_75 or k141_77_91

107. 3 hydroxyacyl CoA dehydrogenase  3 oxo 6acetylthiohexanoyl CoA (HACD19i)
   3 Hydroxy 6 acetylthiohexanoyl CoA + NAD+ => 3 Oxo 6 acetylthiohexanoyl CoA + H+ + NADH  (cytosol)
   Genes: k141_77_91

108. Acetyl CoA C acyltransferase  3 oxo 6 acetylthiohexanoyl CoA (KAT19)
   3 Oxo 6 acetylthiohexanoyl CoA + CoA => 4 Acetylthiobutanoyl CoA + Acetyl-CoA  (cytosol)
   Genes: k141_132_34 or k141_77_90

109. Acyl CoA dehydrogenase  4 acetylthiobutanoyl CoA (ACOAD21f)
   4 Acetylthiobutanoyl CoA + FAD + 2 H+ <=> 4 acetylthiobut 2 enoyl CoA + FADH2  (cytosol)
   Genes: k141_250_80

110. 3 hydroxyacyl CoA dehydratase  3 hydroxy 4 acetylthiobutanoyl CoA (ECOAH24)
   4 acetylthiobut 2 enoyl CoA + H2O <=> 3 Hydroxy 4 acetylthiobutanyl CoA  (cytosol)
   Genes: k141_311_75 or k141_77_91

111. 3 hydroxyacyl CoA dehydrogenase  3 oxo  11Z  octadecenyl CoA (HACD20i)
   3 hydroxy 11Z octadecenyl CoA + NAD+ => 3 oxo 11Z octadecenyl CoA + H+ + NADH  (cytosol)
   Genes: k141_77_91

112. Acetyl CoA C acyltransferase  cis hexadec 9 enoyl CoA (KAT20)
   3 oxo 11Z octadecenyl CoA + CoA => Acetyl-CoA + Hexadecenoyl-CoA (n-C16:1CoA)  (cytosol)
   Genes: k141_132_34 or k141_77_90

113. 3 hydroxyacyl CoA dehydrogenase  3 oxo  9Z  hexadecenyl CoA (HACD21i)
   S 3 hydroxy 9Z hexadecenyl CoA + NAD+ => 3 oxo 9Z hexadecenyl CoA + H+ + NADH  (cytosol)
   Genes: k141_77_91

114. Acetyl CoA C acyltransferase  cis tetradec 7 enoyl CoA (KAT21)
   3 oxo 9Z hexadecenyl CoA + CoA => Acetyl-CoA + Tetradecenoyl-CoA (n-C14:1CoA)  (cytosol)
   Genes: k141_132_34 or k141_77_90

115. 3 hydroxyacyl CoA dehydrogenase  3 oxo  7Z  tetradecenyl CoA (HACD22i)
   S 3 hydroxy 7Z tetradecenyl CoA + NAD+ => 3 oxo 7Z tetradecenyl CoA + H+ + NADH  (cytosol)
   Genes: k141_77_91

116. Acetyl CoA C acyltransferase  cis dodedec 5 enoyl CoA  C121d5 (KAT22)
   3 oxo 7Z tetradecenyl CoA + CoA => Acetyl-CoA + Cis dodedec 5 enoyl CoA  (cytosol)
   Genes: k141_132_34 or k141_77_90

117. 3 hydroxyacyl CoA dehydrogenase  3 oxo  5Z  dodedecenyl CoA (HACD23i)
   S 3 hydroxy 5Z dodedecenyl CoA + NAD+ => 3 oxo 5Z dodedecenyl CoA + H+ + NADH  (cytosol)
   Genes: k141_77_91

118. Acetyl CoA C acyltransferase  cis dec 3 enoyl CoA  C101d3 (KAT23)
   3 oxo 5Z dodedecenyl CoA + CoA => Acetyl-CoA + 1-decanoyl-CoA  (cytosol)
   Genes: k141_132_34 or k141_77_90

119. Decenyl coa cis trans isomerization  cis dec 3 enoyl CoA (23CTI1)
   1-decanoyl-CoA => Trans-Dec-2-enoyl-CoA + H+  (cytosol)
   Genes: k141_77_91

120. 3 hydroxyacyl CoA dehydrogenase  3 oxo  9Z  octadecenyl CoA (HACD24i)
   S 3 hydroxy 9Z octadecenyl CoA + NAD+ => 3 oxo 9Z octadecenyl CoA + H+ + NADH  (cytosol)
   Genes: k141_77_91

121. Acetyl CoA C acyltransferase  cis hexadec 7 enoyl CoA (KAT24)
   3 oxo 9Z octadecenyl CoA + CoA => Acetyl-CoA + Cis hexadec 7 enoyl CoA  (cytosol)
   Genes: k141_132_34 or k141_77_90

122. 3 hydroxyacyl CoA dehydrogenase  3 oxo  7Z  hexadecenyl CoA (HACD25i)
   S 3 hydroxy 7Z hexadecenyl CoA + NAD+ => 3 oxo 7Z hexadecenyl CoA + H+ + NADH  (cytosol)
   Genes: k141_77_91

123. Acetyl CoA C acyltransferase  cis tetradec 5 enoyl CoA (KAT25)
   3 oxo 7Z hexadecenyl CoA + CoA => Acetyl-CoA + Cis tetradec 5 enoyl CoATetradecenoyl CoA n C141d5CoA  (cytosol)
   Genes: k141_132_34 or k141_77_90

124. 3 hydroxyacyl CoA dehydrogenase  3 oxo  5Z  tetradecenyl CoA (HACD26i)
   3-hydroxy-(5Z)-dodecenoyl-CoA + NAD+ => 3 oxo 5Z tetradecenyl CoA + H+ + NADH  (cytosol)
   Genes: k141_77_91

125. Acetyl CoA C acyltransferase  cis dodedec 3 enoyl CoA  C121d3 (KAT26)
   3 oxo 5Z tetradecenyl CoA + CoA => Acetyl-CoA + Cis dodedec 3 enoyl CoAdodedecenoyl CoA n C121d3CoA  (cytosol)
   Genes: k141_132_34 or k141_77_90

126. Dodecenyl coa cis trans isomerization  cis dodec 3 enoyl CoA (23CTI2)
   Cis dodedec 3 enoyl CoAdodedecenoyl CoA n C121d3CoA => Trans-Dodec-2-enoyl-CoA  (cytosol)
   Genes: k141_77_91

127. 3 hydroxyacyl CoA dehydrogenase  3 oxo  6Z  octadecenyl CoA (HACD27i)
   S 3 hydroxy 6Z octadecenyl CoA + NAD+ => 3 oxo 6Z octadecenyl CoA + H+ + NADH  (cytosol)
   Genes: k141_77_91

128. Acetyl CoA C acyltransferase  cis hexadec 4 enoyl CoA (KAT27)
   3 oxo 6Z octadecenyl CoA + CoA => Acetyl-CoA + Cis hexadec 4 enoyl CoA  (cytosol)
   Genes: k141_132_34 or k141_77_90

129. 3 hydroxyacyl CoA dehydrogenase  3 oxo  4Z  hexadecenyl CoA (HACD28i)
   S 3 hydroxy 4Z hexadecenyl CoA + NAD+ => 3 oxo 4Z hexadecenyl CoA + H+ + NADH  (cytosol)
   Genes: k141_77_91

130. Acetyl CoA C acyltransferase  cis tetradec 2 enoyl CoA (KAT28)
   3 oxo 4Z hexadecenyl CoA + CoA => Acetyl-CoA + Cis tetradec 2 enoyl CoATetradecenoyl CoA n C141 2Z CoA  (cytosol)
   Genes: k141_132_34 or k141_77_90

131. Cis trans enoyl CoA isomerase  cis tetradec 2 enoyl CoA (CTI1)
   Cis tetradec 2 enoyl CoATetradecenoyl CoA n C141 2Z CoA <=> Trans-Tetradec-2-enoyl-CoA  (cytosol)

132. 3 hydroxyacyl CoA dehydrogenase  3 oxo  9Z 12Z  octadec dienyl CoA (HACD29i)
   S 3 hydroxy 9Z 12Z octadecedienyl CoA + NAD+ => 3 oxo 9Z 12Z octadec dienyl CoA + H+ + NADH  (cytosol)
   Genes: k141_77_91

133. Acetyl CoA C acyltransferase  cis cis hexadec 7 10 dienoyl CoA (KAT29)
   3 oxo 9Z 12Z octadec dienyl CoA + CoA => Acetyl-CoA + Cis cis hexadec 7 10 dienoyl CoA  (cytosol)
   Genes: k141_132_34 or k141_77_90

134. 3 hydroxyacyl CoA dehydrogenase  3 oxo  7Z 10Z  hexadec dienyl CoA (HACD30i)
   3-hydroxy-(7Z,10Z)-hexadecadienoyl-CoA + NAD+ => 3-oxo-(7Z,10Z)-hexadecadienoyl-CoA + H+ + NADH  (cytosol)
   Genes: k141_77_91

135. Acetyl CoA C acyltransferase  cis cis tetradec 5 8 dienoyl CoA (KAT30)
   3-oxo-(7Z,10Z)-hexadecadienoyl-CoA + CoA => Acetyl-CoA + Cis cis tetradec 5 8 dienoyl CoA  (cytosol)
   Genes: k141_132_34 or k141_77_90

136. 3 hydroxyacyl CoA dehydrogenase  3 oxo  5Z 8Z  tetradec dienyl CoA (HACD31i)
   S 3 hydroxy 5Z 8Z tetradecedienyl CoA + NAD+ => 3 oxo 5Z 8Z tetradec dienyl CoA + H+ + NADH  (cytosol)
   Genes: k141_77_91

137. Acetyl CoA C acyltransferase  cis cis dodedec 3 6 dienoyl CoA (KAT31)
   3 oxo 5Z 8Z tetradec dienyl CoA + CoA => Acetyl-CoA + Cis cis dodedec 3 6 dienoyl CoA  (cytosol)
   Genes: k141_132_34 or k141_77_90

138. Cis trans isomerization  cis trans isomerization  3Z 6Z dodec dienoyl CoA (23CTI3)
   Cis cis dodedec 3 6 dienoyl CoA => Trans cis dodedec 2 6 dienoyl CoA  (cytosol)
   Genes: k141_77_91

139. 3 hydroxyacyl CoA dehydrogenase  3 oxo  6Z  dodedecenyl CoA (HACD32i)
   S 3 hydroxy 6Z dodedecenyl CoA + NAD+ => 3 oxo 6Z dodedecenyl CoA + H+ + NADH  (cytosol)
   Genes: k141_77_91

140. Acetyl CoA C acyltransferase  4 cis decenoyl CoA (KAT32)
   3 oxo 6Z dodedecenyl CoA + CoA => Acetyl-CoA + 4 cis decenoyl CoA  (cytosol)
   Genes: k141_132_34 or k141_77_90

141. 3 hydroxyacyl CoA dehydrogenase  3 oxo  4Z  decenyl CoA (HACD33i)
   3 Hydroxy 4Z decenoyl CoA + NAD+ => 3 oxo 4Z decenoyl CoA + H+ + NADH  (cytosol)
   Genes: k141_77_91

Genes: k141_77_91, k141_249_16, k141_250_80, k141_311_75, k141_260_9, k141_171_3, k141_18_17, k141_206_22, k141_61_112, k141_132_157, k141_29_1, k141_18_22, k141_281_23, k141_245_54, k141_132_34, k141_77_90